Cardiolipin Biosynthesis CL(14:0/19:0/i-21:0/24:0) (PW203262)

Organism: Homo sapiens
Category: Metabolic

Summary
Cardiolipin (CL) is an important component of the inner mitochondrial membrane where it constitutes about 20% of the total lipid composition. It is essential for the optimal function of numerous enzymes that are involved in mitochondrial energy metabolism (Wikipedia). Cardiolipin biosynthesis occurs mainly in the mitochondria, but there also exists an alternative synthesis route for CDP-diacylglycerol that takes place in the endoplasmic reticulum. This second route may supplement this pathway. All membrane-localized enzymes are coloured dark green in the image. First, dihydroxyacetone phosphate (or glycerone phosphate) from glycolysis is used by the cytosolic enzyme glycerol-3-phosphate dehydrogenase [NAD(+)] to synthesize sn-glycerol 3-phosphate. Second, the mitochondrial outer membrane enzyme glycerol-3-phosphate acyltransferase esterifies an acyl-group to the sn-1 position of sn-glycerol 3-phosphate to form 1-acyl-sn-glycerol 3-phosphate (lysophosphatidic acid or LPA). Third, the enzyme 1-acyl-sn-glycerol-3-phosphate acyltransferase converts LPA into phosphatidic acid (PA or 1,2-diacyl-sn-glycerol 3-phosphate) by esterifying an acyl-group to the sn-2 position of the glycerol backbone. PA is then transferred to the inner mitochondrial membrane to continue cardiolipin synthesis. Fourth, magnesium-dependent phosphatidate cytidylyltransferase catalyzes the conversion of PA into CDP-diacylglycerol. Fifth, CDP-diacylglycerol--glycerol-3-phosphate 3-phosphatidyltransferase synthesizes phosphatidylglycerophosphate (PGP). Sixth, phosphatidylglycerophosphatase and protein-tyrosine phosphatase dephosphorylates PGP to form phosphatidylglycerol (PG). Last, cardiolipin synthase catalyzes the synthesis of cardiolipin by transferring a phosphatidyl group from a second CDP-diacylglycerol to PG. It requires a divalent metal cation cofactor.

References
PMID 16678169, PMID 21173190, PMID 22409430, PMID 16460752